Transport in Saccharomyces cerevisiae S288C (part 11 of 43)
Subsystem of modelSCE_galactosidase (edkerk/pcSecYeastSpecies), a genome-scale metabolic model of Saccharomyces cerevisiae S288C. It holds 9745 reactions and 290 genes.
The model file names no subsystems; reactions are grouped by the subsystem or pathway that their identifiers have in BiGG, VMH, KEGG or MetaCyc, so a group may be only a fragment of its pathway.

- YGR110W_folding [mitochondrion] -> r_2591_complex [cytoplasm]. r_2591_complex_formation, no gene assigned.
- YGR110W_folding [mitochondrion] -> r_2592_complex [cytoplasm]. r_2592_complex_formation, no gene assigned.
- YGR110W_folding [mitochondrion] -> r_2593_complex [cytoplasm]. r_2593_complex_formation, no gene assigned.
- YGR110W_folding [mitochondrion] -> r_2594_complex [cytoplasm]. r_2594_complex_formation, no gene assigned.
- YGR110W_folding [mitochondrion] -> r_2595_complex [cytoplasm]. r_2595_complex_formation, no gene assigned.
- YGR110W_folding [mitochondrion] -> r_2596_complex [cytoplasm]. r_2596_complex_formation, no gene assigned.
- YGR110W_folding [mitochondrion] -> r_2597_complex [cytoplasm]. r_2597_complex_formation, no gene assigned.
- YGR110W_folding [mitochondrion] -> r_2598_complex [cytoplasm]. r_2598_complex_formation, no gene assigned.
- YGR110W_folding [mitochondrion] -> r_2599_complex [cytoplasm]. r_2599_complex_formation, no gene assigned.
- YGR110W_folding [mitochondrion] -> r_2600_complex [cytoplasm]. r_2600_complex_formation, no gene assigned.
- YGR110W_folding [mitochondrion] -> r_2601_complex [cytoplasm]. r_2601_complex_formation, no gene assigned.
- YGR110W_folding [mitochondrion] -> r_2602_complex [cytoplasm]. r_2602_complex_formation, no gene assigned.
- YGR110W_folding [mitochondrion] -> r_2603_complex [cytoplasm]. r_2603_complex_formation, no gene assigned.
- YGR110W_folding [mitochondrion] -> r_2604_complex [cytoplasm]. r_2604_complex_formation, no gene assigned.
- YGR110W_folding [mitochondrion] -> r_2605_complex [cytoplasm]. r_2605_complex_formation, no gene assigned.
- YGR110W_folding [mitochondrion] -> r_2606_complex [cytoplasm]. r_2606_complex_formation, no gene assigned.
- YGR110W_folding [mitochondrion] -> r_2607_complex [cytoplasm]. r_2607_complex_formation, no gene assigned.
- YGR110W_folding [mitochondrion] -> r_2608_complex [cytoplasm]. r_2608_complex_formation, no gene assigned.
- YGR110W_folding [mitochondrion] -> r_2609_complex [cytoplasm]. r_2609_complex_formation, no gene assigned.
- YGR110W_folding [mitochondrion] -> r_2610_complex [cytoplasm]. r_2610_complex_formation, no gene assigned.
- YGR110W_folding [mitochondrion] -> r_2611_complex [cytoplasm]. r_2611_complex_formation, no gene assigned.
- YGR110W_folding [mitochondrion] -> r_2612_complex [cytoplasm]. r_2612_complex_formation, no gene assigned.
- YGR110W_folding [mitochondrion] -> r_2613_complex [cytoplasm]. r_2613_complex_formation, no gene assigned.
- YGR110W_folding [mitochondrion] -> r_2614_complex [cytoplasm]. r_2614_complex_formation, no gene assigned.
- YGR110W_folding [mitochondrion] -> r_2615_complex [cytoplasm]. r_2615_complex_formation, no gene assigned.
- YGR110W_folding [mitochondrion] -> r_2616_complex [cytoplasm]. r_2616_complex_formation, no gene assigned.
- YGR110W_folding [mitochondrion] -> r_2617_complex [cytoplasm]. r_2617_complex_formation, no gene assigned.
- YGR110W_folding [mitochondrion] -> r_2618_complex [cytoplasm]. r_2618_complex_formation, no gene assigned.
- YGR110W_folding [mitochondrion] -> r_2619_complex [cytoplasm]. r_2619_complex_formation, no gene assigned.
- YPR140W_folding [mitochondrion] -> r_2620_fwd_complex [cytoplasm]. r_2620_fwd_complex_formation, no gene assigned.
- YPR140W_folding [mitochondrion] -> r_2620_rvs_complex [cytoplasm]. r_2620_rvs_complex_formation, no gene assigned.
- YPR140W_folding [mitochondrion] -> r_2621_fwd_complex [cytoplasm]. r_2621_fwd_complex_formation, no gene assigned.
- YPR140W_folding [mitochondrion] -> r_2621_rvs_complex [cytoplasm]. r_2621_rvs_complex_formation, no gene assigned.
- YPR140W_folding [mitochondrion] -> r_2622_fwd_complex [cytoplasm]. r_2622_fwd_complex_formation, no gene assigned.
- YPR140W_folding [mitochondrion] -> r_2622_rvs_complex [cytoplasm]. r_2622_rvs_complex_formation, no gene assigned.
- YPR140W_folding [mitochondrion] -> r_2623_fwd_complex [cytoplasm]. r_2623_fwd_complex_formation, no gene assigned.
- YPR140W_folding [mitochondrion] -> r_2623_rvs_complex [cytoplasm]. r_2623_rvs_complex_formation, no gene assigned.
- YPR140W_folding [mitochondrion] -> r_2624_fwd_complex [cytoplasm]. r_2624_fwd_complex_formation, no gene assigned.
- YPR140W_folding [mitochondrion] -> r_2624_rvs_complex [cytoplasm]. r_2624_rvs_complex_formation, no gene assigned.
- YPR140W_folding [mitochondrion] -> r_2625_fwd_complex [cytoplasm]. r_2625_fwd_complex_formation, no gene assigned.
- YPR140W_folding [mitochondrion] -> r_2625_rvs_complex [cytoplasm]. r_2625_rvs_complex_formation, no gene assigned.
- YPR140W_folding [mitochondrion] -> r_2626_fwd_complex [cytoplasm]. r_2626_fwd_complex_formation, no gene assigned.
- YPR140W_folding [mitochondrion] -> r_2626_rvs_complex [cytoplasm]. r_2626_rvs_complex_formation, no gene assigned.
- YPR140W_folding [mitochondrion] -> r_2627_fwd_complex [cytoplasm]. r_2627_fwd_complex_formation, no gene assigned.
- YPR140W_folding [mitochondrion] -> r_2627_rvs_complex [cytoplasm]. r_2627_rvs_complex_formation, no gene assigned.
- YPR140W_folding [mitochondrion] -> r_2628_fwd_complex [cytoplasm]. r_2628_fwd_complex_formation, no gene assigned.
- YPR140W_folding [mitochondrion] -> r_2628_rvs_complex [cytoplasm]. r_2628_rvs_complex_formation, no gene assigned.
- YPR140W_folding [mitochondrion] -> r_2629_fwd_complex [cytoplasm]. r_2629_fwd_complex_formation, no gene assigned.
- YPR140W_folding [mitochondrion] -> r_2629_rvs_complex [cytoplasm]. r_2629_rvs_complex_formation, no gene assigned.
- YPR140W_folding [mitochondrion] -> r_2630_fwd_complex [cytoplasm]. r_2630_fwd_complex_formation, no gene assigned.
- YPR140W_folding [mitochondrion] -> r_2630_rvs_complex [cytoplasm]. r_2630_rvs_complex_formation, no gene assigned.
- YPR140W_folding [mitochondrion] -> r_2631_fwd_complex [cytoplasm]. r_2631_fwd_complex_formation, no gene assigned.
- YPR140W_folding [mitochondrion] -> r_2631_rvs_complex [cytoplasm]. r_2631_rvs_complex_formation, no gene assigned.
- YPR140W_folding [mitochondrion] -> r_2632_fwd_complex [cytoplasm]. r_2632_fwd_complex_formation, no gene assigned.
- YPR140W_folding [mitochondrion] -> r_2632_rvs_complex [cytoplasm]. r_2632_rvs_complex_formation, no gene assigned.
- YPR140W_folding [mitochondrion] -> r_2633_fwd_complex [cytoplasm]. r_2633_fwd_complex_formation, no gene assigned.
- YPR140W_folding [mitochondrion] -> r_2633_rvs_complex [cytoplasm]. r_2633_rvs_complex_formation, no gene assigned.
- YPR140W_folding [mitochondrion] -> r_2634_fwd_complex [cytoplasm]. r_2634_fwd_complex_formation, no gene assigned.
- YPR140W_folding [mitochondrion] -> r_2634_rvs_complex [cytoplasm]. r_2634_rvs_complex_formation, no gene assigned.
- YPR140W_folding [mitochondrion] -> r_2635_fwd_complex [cytoplasm]. r_2635_fwd_complex_formation, no gene assigned.
- YPR140W_folding [mitochondrion] -> r_2635_rvs_complex [cytoplasm]. r_2635_rvs_complex_formation, no gene assigned.
- YPR140W_folding [mitochondrion] -> r_2636_fwd_complex [cytoplasm]. r_2636_fwd_complex_formation, no gene assigned.
- YPR140W_folding [mitochondrion] -> r_2636_rvs_complex [cytoplasm]. r_2636_rvs_complex_formation, no gene assigned.
- YPR140W_folding [mitochondrion] -> r_2637_fwd_complex [cytoplasm]. r_2637_fwd_complex_formation, no gene assigned.
- YPR140W_folding [mitochondrion] -> r_2637_rvs_complex [cytoplasm]. r_2637_rvs_complex_formation, no gene assigned.
- YPR140W_folding [mitochondrion] -> r_2638_fwd_complex [cytoplasm]. r_2638_fwd_complex_formation, no gene assigned.
- YPR140W_folding [mitochondrion] -> r_2638_rvs_complex [cytoplasm]. r_2638_rvs_complex_formation, no gene assigned.
- YPR140W_folding [mitochondrion] -> r_2639_fwd_complex [cytoplasm]. r_2639_fwd_complex_formation, no gene assigned.
- YPR140W_folding [mitochondrion] -> r_2639_rvs_complex [cytoplasm]. r_2639_rvs_complex_formation, no gene assigned.
- YPR140W_folding [mitochondrion] -> r_2640_fwd_complex [cytoplasm]. r_2640_fwd_complex_formation, no gene assigned.
- YPR140W_folding [mitochondrion] -> r_2640_rvs_complex [cytoplasm]. r_2640_rvs_complex_formation, no gene assigned.
- YPR140W_folding [mitochondrion] -> r_2641_fwd_complex [cytoplasm]. r_2641_fwd_complex_formation, no gene assigned.
- YPR140W_folding [mitochondrion] -> r_2641_rvs_complex [cytoplasm]. r_2641_rvs_complex_formation, no gene assigned.
- YPR140W_folding [mitochondrion] -> r_2642_fwd_complex [cytoplasm]. r_2642_fwd_complex_formation, no gene assigned.
- YPR140W_folding [mitochondrion] -> r_2642_rvs_complex [cytoplasm]. r_2642_rvs_complex_formation, no gene assigned.
- YPR140W_folding [mitochondrion] -> r_2643_fwd_complex [cytoplasm]. r_2643_fwd_complex_formation, no gene assigned.
- YPR140W_folding [mitochondrion] -> r_2643_rvs_complex [cytoplasm]. r_2643_rvs_complex_formation, no gene assigned.
- YPR140W_folding [mitochondrion] -> r_2644_fwd_complex [cytoplasm]. r_2644_fwd_complex_formation, no gene assigned.
- YPR140W_folding [mitochondrion] -> r_2644_rvs_complex [cytoplasm]. r_2644_rvs_complex_formation, no gene assigned.
- YPR140W_folding [mitochondrion] -> r_2645_fwd_complex [cytoplasm]. r_2645_fwd_complex_formation, no gene assigned.
- YPR140W_folding [mitochondrion] -> r_2645_rvs_complex [cytoplasm]. r_2645_rvs_complex_formation, no gene assigned.
- YPR140W_folding [mitochondrion] -> r_2646_fwd_complex [cytoplasm]. r_2646_fwd_complex_formation, no gene assigned.
- YPR140W_folding [mitochondrion] -> r_2646_rvs_complex [cytoplasm]. r_2646_rvs_complex_formation, no gene assigned.
- YPR140W_folding [mitochondrion] -> r_2647_fwd_complex [cytoplasm]. r_2647_fwd_complex_formation, no gene assigned.
- YPR140W_folding [mitochondrion] -> r_2647_rvs_complex [cytoplasm]. r_2647_rvs_complex_formation, no gene assigned.
- YPR140W_folding [mitochondrion] -> r_2648_fwd_complex [cytoplasm]. r_2648_fwd_complex_formation, no gene assigned.
- YPR140W_folding [mitochondrion] -> r_2648_rvs_complex [cytoplasm]. r_2648_rvs_complex_formation, no gene assigned.
- YPR140W_folding [mitochondrion] -> r_2649_fwd_complex [cytoplasm]. r_2649_fwd_complex_formation, no gene assigned.
- YPR140W_folding [mitochondrion] -> r_2649_rvs_complex [cytoplasm]. r_2649_rvs_complex_formation, no gene assigned.
- YPR140W_folding [mitochondrion] -> r_2650_fwd_complex [cytoplasm]. r_2650_fwd_complex_formation, no gene assigned.
- YPR140W_folding [mitochondrion] -> r_2650_rvs_complex [cytoplasm]. r_2650_rvs_complex_formation, no gene assigned.
- YPR140W_folding [mitochondrion] -> r_2651_fwd_complex [cytoplasm]. r_2651_fwd_complex_formation, no gene assigned.
- YPR140W_folding [mitochondrion] -> r_2651_rvs_complex [cytoplasm]. r_2651_rvs_complex_formation, no gene assigned.
- YPR140W_folding [mitochondrion] -> r_2652_fwd_complex [cytoplasm]. r_2652_fwd_complex_formation, no gene assigned.
- YPR140W_folding [mitochondrion] -> r_2652_rvs_complex [cytoplasm]. r_2652_rvs_complex_formation, no gene assigned.
- YPR140W_folding [mitochondrion] -> r_2653_fwd_complex [cytoplasm]. r_2653_fwd_complex_formation, no gene assigned.
- YPR140W_folding [mitochondrion] -> r_2653_rvs_complex [cytoplasm]. r_2653_rvs_complex_formation, no gene assigned.
- YPR140W_folding [mitochondrion] -> r_2654_fwd_complex [cytoplasm]. r_2654_fwd_complex_formation, no gene assigned.
- YPR140W_folding [mitochondrion] -> r_2654_rvs_complex [cytoplasm]. r_2654_rvs_complex_formation, no gene assigned.
- YPR140W_folding [mitochondrion] -> r_2655_fwd_complex [cytoplasm]. r_2655_fwd_complex_formation, no gene assigned.
- YPR140W_folding [mitochondrion] -> r_2655_rvs_complex [cytoplasm]. r_2655_rvs_complex_formation, no gene assigned.
- YPR140W_folding [mitochondrion] -> r_2656_fwd_complex [cytoplasm]. r_2656_fwd_complex_formation, no gene assigned.
- YPR140W_folding [mitochondrion] -> r_2656_rvs_complex [cytoplasm]. r_2656_rvs_complex_formation, no gene assigned.
- YPR140W_folding [mitochondrion] -> r_2657_fwd_complex [cytoplasm]. r_2657_fwd_complex_formation, no gene assigned.
- YPR140W_folding [mitochondrion] -> r_2657_rvs_complex [cytoplasm]. r_2657_rvs_complex_formation, no gene assigned.
- YPR140W_folding [mitochondrion] -> r_2658_fwd_complex [cytoplasm]. r_2658_fwd_complex_formation, no gene assigned.
- YPR140W_folding [mitochondrion] -> r_2658_rvs_complex [cytoplasm]. r_2658_rvs_complex_formation, no gene assigned.
- YPR140W_folding [mitochondrion] -> r_2659_fwd_complex [cytoplasm]. r_2659_fwd_complex_formation, no gene assigned.
- YPR140W_folding [mitochondrion] -> r_2659_rvs_complex [cytoplasm]. r_2659_rvs_complex_formation, no gene assigned.
- YPR140W_folding [mitochondrion] -> r_2660_fwd_complex [cytoplasm]. r_2660_fwd_complex_formation, no gene assigned.
- YPR140W_folding [mitochondrion] -> r_2660_rvs_complex [cytoplasm]. r_2660_rvs_complex_formation, no gene assigned.
- YPR140W_folding [mitochondrion] -> r_2661_fwd_complex [cytoplasm]. r_2661_fwd_complex_formation, no gene assigned.
- YPR140W_folding [mitochondrion] -> r_2661_rvs_complex [cytoplasm]. r_2661_rvs_complex_formation, no gene assigned.
- YPR140W_folding [mitochondrion] -> r_2662_fwd_complex [cytoplasm]. r_2662_fwd_complex_formation, no gene assigned.
- YPR140W_folding [mitochondrion] -> r_2662_rvs_complex [cytoplasm]. r_2662_rvs_complex_formation, no gene assigned.
- YPR140W_folding [mitochondrion] -> r_2663_fwd_complex [cytoplasm]. r_2663_fwd_complex_formation, no gene assigned.
- YPR140W_folding [mitochondrion] -> r_2663_rvs_complex [cytoplasm]. r_2663_rvs_complex_formation, no gene assigned.
- YPR140W_folding [mitochondrion] -> r_2664_fwd_complex [cytoplasm]. r_2664_fwd_complex_formation, no gene assigned.
- YPR140W_folding [mitochondrion] -> r_2664_rvs_complex [cytoplasm]. r_2664_rvs_complex_formation, no gene assigned.
- YPR140W_folding [mitochondrion] -> r_2665_fwd_complex [cytoplasm]. r_2665_fwd_complex_formation, no gene assigned.
- YPR140W_folding [mitochondrion] -> r_2665_rvs_complex [cytoplasm]. r_2665_rvs_complex_formation, no gene assigned.
- YPR140W_folding [mitochondrion] -> r_2666_fwd_complex [cytoplasm]. r_2666_fwd_complex_formation, no gene assigned.
- YPR140W_folding [mitochondrion] -> r_2666_rvs_complex [cytoplasm]. r_2666_rvs_complex_formation, no gene assigned.
- YPR140W_folding [mitochondrion] -> r_2667_fwd_complex [cytoplasm]. r_2667_fwd_complex_formation, no gene assigned.
- YPR140W_folding [mitochondrion] -> r_2667_rvs_complex [cytoplasm]. r_2667_rvs_complex_formation, no gene assigned.
- YPR140W_folding [mitochondrion] -> r_2668_fwd_complex [cytoplasm]. r_2668_fwd_complex_formation, no gene assigned.
- YPR140W_folding [mitochondrion] -> r_2668_rvs_complex [cytoplasm]. r_2668_rvs_complex_formation, no gene assigned.
- YPR140W_folding [mitochondrion] -> r_2669_fwd_complex [cytoplasm]. r_2669_fwd_complex_formation, no gene assigned.
- YPR140W_folding [mitochondrion] -> r_2669_rvs_complex [cytoplasm]. r_2669_rvs_complex_formation, no gene assigned.
- YPR140W_folding [mitochondrion] -> r_2670_fwd_complex [cytoplasm]. r_2670_fwd_complex_formation, no gene assigned.
- YPR140W_folding [mitochondrion] -> r_2670_rvs_complex [cytoplasm]. r_2670_rvs_complex_formation, no gene assigned.
- YPR140W_folding [mitochondrion] -> r_2671_fwd_complex [cytoplasm]. r_2671_fwd_complex_formation, no gene assigned.
- YPR140W_folding [mitochondrion] -> r_2671_rvs_complex [cytoplasm]. r_2671_rvs_complex_formation, no gene assigned.
- YPR140W_folding [mitochondrion] -> r_2672_fwd_complex [cytoplasm]. r_2672_fwd_complex_formation, no gene assigned.
- YPR140W_folding [mitochondrion] -> r_2672_rvs_complex [cytoplasm]. r_2672_rvs_complex_formation, no gene assigned.
- YPR140W_folding [mitochondrion] -> r_2673_fwd_complex [cytoplasm]. r_2673_fwd_complex_formation, no gene assigned.
- YPR140W_folding [mitochondrion] -> r_2673_rvs_complex [cytoplasm]. r_2673_rvs_complex_formation, no gene assigned.
- YPR140W_folding [mitochondrion] -> r_2674_fwd_complex [cytoplasm]. r_2674_fwd_complex_formation, no gene assigned.
- YPR140W_folding [mitochondrion] -> r_2674_rvs_complex [cytoplasm]. r_2674_rvs_complex_formation, no gene assigned.
- YPR140W_folding [mitochondrion] -> r_2675_fwd_complex [cytoplasm]. r_2675_fwd_complex_formation, no gene assigned.
- YPR140W_folding [mitochondrion] -> r_2675_rvs_complex [cytoplasm]. r_2675_rvs_complex_formation, no gene assigned.
- YPR140W_folding [mitochondrion] -> r_2676_fwd_complex [cytoplasm]. r_2676_fwd_complex_formation, no gene assigned.
- YPR140W_folding [mitochondrion] -> r_2676_rvs_complex [cytoplasm]. r_2676_rvs_complex_formation, no gene assigned.
- YPR140W_folding [mitochondrion] -> r_2677_fwd_complex [cytoplasm]. r_2677_fwd_complex_formation, no gene assigned.
- YPR140W_folding [mitochondrion] -> r_2677_rvs_complex [cytoplasm]. r_2677_rvs_complex_formation, no gene assigned.
- YPR140W_folding [mitochondrion] -> r_2678_fwd_complex [cytoplasm]. r_2678_fwd_complex_formation, no gene assigned.
- YPR140W_folding [mitochondrion] -> r_2678_rvs_complex [cytoplasm]. r_2678_rvs_complex_formation, no gene assigned.
- YPR140W_folding [mitochondrion] -> r_2679_fwd_complex [cytoplasm]. r_2679_fwd_complex_formation, no gene assigned.
- YPR140W_folding [mitochondrion] -> r_2679_rvs_complex [cytoplasm]. r_2679_rvs_complex_formation, no gene assigned.
- YPR140W_folding [mitochondrion] -> r_2680_fwd_complex [cytoplasm]. r_2680_fwd_complex_formation, no gene assigned.
- YPR140W_folding [mitochondrion] -> r_2680_rvs_complex [cytoplasm]. r_2680_rvs_complex_formation, no gene assigned.
- YPR140W_folding [mitochondrion] -> r_2681_fwd_complex [cytoplasm]. r_2681_fwd_complex_formation, no gene assigned.
- YPR140W_folding [mitochondrion] -> r_2681_rvs_complex [cytoplasm]. r_2681_rvs_complex_formation, no gene assigned.
- YPR140W_folding [mitochondrion] -> r_2682_fwd_complex [cytoplasm]. r_2682_fwd_complex_formation, no gene assigned.
- YPR140W_folding [mitochondrion] -> r_2682_rvs_complex [cytoplasm]. r_2682_rvs_complex_formation, no gene assigned.
- YPR140W_folding [mitochondrion] -> r_2683_fwd_complex [cytoplasm]. r_2683_fwd_complex_formation, no gene assigned.
- YPR140W_folding [mitochondrion] -> r_2683_rvs_complex [cytoplasm]. r_2683_rvs_complex_formation, no gene assigned.
- YPR140W_folding [mitochondrion] -> r_2684_fwd_complex [cytoplasm]. r_2684_fwd_complex_formation, no gene assigned.
- YPR140W_folding [mitochondrion] -> r_2684_rvs_complex [cytoplasm]. r_2684_rvs_complex_formation, no gene assigned.
- YPR140W_folding [mitochondrion] -> r_2685_fwd_complex [cytoplasm]. r_2685_fwd_complex_formation, no gene assigned.
- YPR140W_folding [mitochondrion] -> r_2685_rvs_complex [cytoplasm]. r_2685_rvs_complex_formation, no gene assigned.
- YPR140W_folding [mitochondrion] -> r_2686_fwd_complex [cytoplasm]. r_2686_fwd_complex_formation, no gene assigned.
- YPR140W_folding [mitochondrion] -> r_2686_rvs_complex [cytoplasm]. r_2686_rvs_complex_formation, no gene assigned.
- YPR140W_folding [mitochondrion] -> r_2687_fwd_complex [cytoplasm]. r_2687_fwd_complex_formation, no gene assigned.
- YPR140W_folding [mitochondrion] -> r_2687_rvs_complex [cytoplasm]. r_2687_rvs_complex_formation, no gene assigned.
- YPR140W_folding [mitochondrion] -> r_2688_fwd_complex [cytoplasm]. r_2688_fwd_complex_formation, no gene assigned.
- YPR140W_folding [mitochondrion] -> r_2688_rvs_complex [cytoplasm]. r_2688_rvs_complex_formation, no gene assigned.
- YPR140W_folding [mitochondrion] -> r_2689_fwd_complex [cytoplasm]. r_2689_fwd_complex_formation, no gene assigned.
- YPR140W_folding [mitochondrion] -> r_2689_rvs_complex [cytoplasm]. r_2689_rvs_complex_formation, no gene assigned.
- YPR140W_folding [mitochondrion] -> r_2690_fwd_complex [cytoplasm]. r_2690_fwd_complex_formation, no gene assigned.
- YPR140W_folding [mitochondrion] -> r_2690_rvs_complex [cytoplasm]. r_2690_rvs_complex_formation, no gene assigned.
- YPR140W_folding [mitochondrion] -> r_2691_fwd_complex [cytoplasm]. r_2691_fwd_complex_formation, no gene assigned.
- YPR140W_folding [mitochondrion] -> r_2691_rvs_complex [cytoplasm]. r_2691_rvs_complex_formation, no gene assigned.
- YPR140W_folding [mitochondrion] -> r_2692_fwd_complex [cytoplasm]. r_2692_fwd_complex_formation, no gene assigned.
- YPR140W_folding [mitochondrion] -> r_2692_rvs_complex [cytoplasm]. r_2692_rvs_complex_formation, no gene assigned.
- YPR140W_folding [mitochondrion] -> r_2693_fwd_complex [cytoplasm]. r_2693_fwd_complex_formation, no gene assigned.
- YPR140W_folding [mitochondrion] -> r_2693_rvs_complex [cytoplasm]. r_2693_rvs_complex_formation, no gene assigned.
- YPR140W_folding [mitochondrion] -> r_2694_fwd_complex [cytoplasm]. r_2694_fwd_complex_formation, no gene assigned.
- YPR140W_folding [mitochondrion] -> r_2694_rvs_complex [cytoplasm]. r_2694_rvs_complex_formation, no gene assigned.
- YPR140W_folding [mitochondrion] -> r_2695_fwd_complex [cytoplasm]. r_2695_fwd_complex_formation, no gene assigned.
- YPR140W_folding [mitochondrion] -> r_2695_rvs_complex [cytoplasm]. r_2695_rvs_complex_formation, no gene assigned.
- YPR140W_folding [mitochondrion] -> r_2696_fwd_complex [cytoplasm]. r_2696_fwd_complex_formation, no gene assigned.
- YPR140W_folding [mitochondrion] -> r_2696_rvs_complex [cytoplasm]. r_2696_rvs_complex_formation, no gene assigned.
- YPR140W_folding [mitochondrion] -> r_2697_fwd_complex [cytoplasm]. r_2697_fwd_complex_formation, no gene assigned.
- YPR140W_folding [mitochondrion] -> r_2697_rvs_complex [cytoplasm]. r_2697_rvs_complex_formation, no gene assigned.
- YPR140W_folding [mitochondrion] -> r_2698_fwd_complex [cytoplasm]. r_2698_fwd_complex_formation, no gene assigned.
- YPR140W_folding [mitochondrion] -> r_2698_rvs_complex [cytoplasm]. r_2698_rvs_complex_formation, no gene assigned.
- YPR140W_folding [mitochondrion] -> r_2699_fwd_complex [cytoplasm]. r_2699_fwd_complex_formation, no gene assigned.
- YPR140W_folding [mitochondrion] -> r_2699_rvs_complex [cytoplasm]. r_2699_rvs_complex_formation, no gene assigned.
- YPR140W_folding [mitochondrion] -> r_2700_fwd_complex [cytoplasm]. r_2700_fwd_complex_formation, no gene assigned.
- YPR140W_folding [mitochondrion] -> r_2700_rvs_complex [cytoplasm]. r_2700_rvs_complex_formation, no gene assigned.
- YPR140W_folding [mitochondrion] -> r_2701_fwd_complex [cytoplasm]. r_2701_fwd_complex_formation, no gene assigned.
- YPR140W_folding [mitochondrion] -> r_2701_rvs_complex [cytoplasm]. r_2701_rvs_complex_formation, no gene assigned.
- YPR140W_folding [mitochondrion] -> r_2702_fwd_complex [cytoplasm]. r_2702_fwd_complex_formation, no gene assigned.
- YPR140W_folding [mitochondrion] -> r_2702_rvs_complex [cytoplasm]. r_2702_rvs_complex_formation, no gene assigned.
- YPR140W_folding [mitochondrion] -> r_2703_fwd_complex [cytoplasm]. r_2703_fwd_complex_formation, no gene assigned.
- YPR140W_folding [mitochondrion] -> r_2703_rvs_complex [cytoplasm]. r_2703_rvs_complex_formation, no gene assigned.
- YPR140W_folding [mitochondrion] -> r_2704_fwd_complex [cytoplasm]. r_2704_fwd_complex_formation, no gene assigned.
- YPR140W_folding [mitochondrion] -> r_2704_rvs_complex [cytoplasm]. r_2704_rvs_complex_formation, no gene assigned.
- YPR140W_folding [mitochondrion] -> r_2705_fwd_complex [cytoplasm]. r_2705_fwd_complex_formation, no gene assigned.
- YPR140W_folding [mitochondrion] -> r_2705_rvs_complex [cytoplasm]. r_2705_rvs_complex_formation, no gene assigned.
- YPR140W_folding [mitochondrion] -> r_2706_fwd_complex [cytoplasm]. r_2706_fwd_complex_formation, no gene assigned.
- YPR140W_folding [mitochondrion] -> r_2706_rvs_complex [cytoplasm]. r_2706_rvs_complex_formation, no gene assigned.
- YPR140W_folding [mitochondrion] -> r_2707_fwd_complex [cytoplasm]. r_2707_fwd_complex_formation, no gene assigned.
- YPR140W_folding [mitochondrion] -> r_2707_rvs_complex [cytoplasm]. r_2707_rvs_complex_formation, no gene assigned.
- YPR140W_folding [mitochondrion] -> r_2708_fwd_complex [cytoplasm]. r_2708_fwd_complex_formation, no gene assigned.
- YPR140W_folding [mitochondrion] -> r_2708_rvs_complex [cytoplasm]. r_2708_rvs_complex_formation, no gene assigned.
- YPR140W_folding [mitochondrion] -> r_2709_fwd_complex [cytoplasm]. r_2709_fwd_complex_formation, no gene assigned.
- YPR140W_folding [mitochondrion] -> r_2709_rvs_complex [cytoplasm]. r_2709_rvs_complex_formation, no gene assigned.
- YPR140W_folding [mitochondrion] -> r_2710_fwd_complex [cytoplasm]. r_2710_fwd_complex_formation, no gene assigned.
- YPR140W_folding [mitochondrion] -> r_2710_rvs_complex [cytoplasm]. r_2710_rvs_complex_formation, no gene assigned.
- YPR140W_folding [mitochondrion] -> r_2711_fwd_complex [cytoplasm]. r_2711_fwd_complex_formation, no gene assigned.
- YPR140W_folding [mitochondrion] -> r_2711_rvs_complex [cytoplasm]. r_2711_rvs_complex_formation, no gene assigned.
- YPR140W_folding [mitochondrion] -> r_2712_fwd_complex [cytoplasm]. r_2712_fwd_complex_formation, no gene assigned.
- YPR140W_folding [mitochondrion] -> r_2712_rvs_complex [cytoplasm]. r_2712_rvs_complex_formation, no gene assigned.
- YPR140W_folding [mitochondrion] -> r_2713_fwd_complex [cytoplasm]. r_2713_fwd_complex_formation, no gene assigned.
- YPR140W_folding [mitochondrion] -> r_2713_rvs_complex [cytoplasm]. r_2713_rvs_complex_formation, no gene assigned.
- YPR140W_folding [mitochondrion] -> r_2714_fwd_complex [cytoplasm]. r_2714_fwd_complex_formation, no gene assigned.
- YPR140W_folding [mitochondrion] -> r_2714_rvs_complex [cytoplasm]. r_2714_rvs_complex_formation, no gene assigned.
- YPR140W_folding [mitochondrion] -> r_2715_fwd_complex [cytoplasm]. r_2715_fwd_complex_formation, no gene assigned.
- YPR140W_folding [mitochondrion] -> r_2715_rvs_complex [cytoplasm]. r_2715_rvs_complex_formation, no gene assigned.
- YPR140W_folding [mitochondrion] -> r_2716_fwd_complex [cytoplasm]. r_2716_fwd_complex_formation, no gene assigned.
- YPR140W_folding [mitochondrion] -> r_2716_rvs_complex [cytoplasm]. r_2716_rvs_complex_formation, no gene assigned.
- YPR140W_folding [mitochondrion] -> r_2717_fwd_complex [cytoplasm]. r_2717_fwd_complex_formation, no gene assigned.
- YPR140W_folding [mitochondrion] -> r_2717_rvs_complex [cytoplasm]. r_2717_rvs_complex_formation, no gene assigned.
- YPR140W_folding [mitochondrion] -> r_2718_fwd_complex [cytoplasm]. r_2718_fwd_complex_formation, no gene assigned.
- YPR140W_folding [mitochondrion] -> r_2718_rvs_complex [cytoplasm]. r_2718_rvs_complex_formation, no gene assigned.
- YPR140W_folding [mitochondrion] -> r_2719_fwd_complex [cytoplasm]. r_2719_fwd_complex_formation, no gene assigned.
- YPR140W_folding [mitochondrion] -> r_2719_rvs_complex [cytoplasm]. r_2719_rvs_complex_formation, no gene assigned.
- YPR140W_folding [mitochondrion] -> r_2720_fwd_complex [cytoplasm]. r_2720_fwd_complex_formation, no gene assigned.
- YPR140W_folding [mitochondrion] -> r_2720_rvs_complex [cytoplasm]. r_2720_rvs_complex_formation, no gene assigned.
- YPR140W_folding [mitochondrion] -> r_2721_fwd_complex [cytoplasm]. r_2721_fwd_complex_formation, no gene assigned.
- YPR140W_folding [mitochondrion] -> r_2721_rvs_complex [cytoplasm]. r_2721_rvs_complex_formation, no gene assigned.
- YPR140W_folding [mitochondrion] -> r_2722_fwd_complex [cytoplasm]. r_2722_fwd_complex_formation, no gene assigned.
- YPR140W_folding [mitochondrion] -> r_2722_rvs_complex [cytoplasm]. r_2722_rvs_complex_formation, no gene assigned.
- YPR140W_folding [mitochondrion] -> r_2723_fwd_complex [cytoplasm]. r_2723_fwd_complex_formation, no gene assigned.
- YPR140W_folding [mitochondrion] -> r_2723_rvs_complex [cytoplasm]. r_2723_rvs_complex_formation, no gene assigned.
- YPR140W_folding [mitochondrion] -> r_2724_fwd_complex [cytoplasm]. r_2724_fwd_complex_formation, no gene assigned.
- YPR140W_folding [mitochondrion] -> r_2724_rvs_complex [cytoplasm]. r_2724_rvs_complex_formation, no gene assigned.
- YPR140W_folding [mitochondrion] -> r_2725_fwd_complex [cytoplasm]. r_2725_fwd_complex_formation, no gene assigned.
- YPR140W_folding [mitochondrion] -> r_2725_rvs_complex [cytoplasm]. r_2725_rvs_complex_formation, no gene assigned.
- YPR140W_folding [mitochondrion] -> r_2726_fwd_complex [cytoplasm]. r_2726_fwd_complex_formation, no gene assigned.
- YPR140W_folding [mitochondrion] -> r_2726_rvs_complex [cytoplasm]. r_2726_rvs_complex_formation, no gene assigned.
- YPR140W_folding [mitochondrion] -> r_2727_fwd_complex [cytoplasm]. r_2727_fwd_complex_formation, no gene assigned.
- YPR140W_folding [mitochondrion] -> r_2727_rvs_complex [cytoplasm]. r_2727_rvs_complex_formation, no gene assigned.
- YPR140W_folding [mitochondrion] -> r_2728_fwd_complex [cytoplasm]. r_2728_fwd_complex_formation, no gene assigned.
- YPR140W_folding [mitochondrion] -> r_2728_rvs_complex [cytoplasm]. r_2728_rvs_complex_formation, no gene assigned.
- YPR140W_folding [mitochondrion] -> r_2729_fwd_complex [cytoplasm]. r_2729_fwd_complex_formation, no gene assigned.
- YPR140W_folding [mitochondrion] -> r_2729_rvs_complex [cytoplasm]. r_2729_rvs_complex_formation, no gene assigned.
- YPR140W_folding [mitochondrion] -> r_2730_fwd_complex [cytoplasm]. r_2730_fwd_complex_formation, no gene assigned.
- YPR140W_folding [mitochondrion] -> r_2730_rvs_complex [cytoplasm]. r_2730_rvs_complex_formation, no gene assigned.
- YPR140W_folding [mitochondrion] -> r_2731_fwd_complex [cytoplasm]. r_2731_fwd_complex_formation, no gene assigned.
- YPR140W_folding [mitochondrion] -> r_2731_rvs_complex [cytoplasm]. r_2731_rvs_complex_formation, no gene assigned.
- YPR140W_folding [mitochondrion] -> r_2732_fwd_complex [cytoplasm]. r_2732_fwd_complex_formation, no gene assigned.
- YPR140W_folding [mitochondrion] -> r_2732_rvs_complex [cytoplasm]. r_2732_rvs_complex_formation, no gene assigned.
- YPR140W_folding [mitochondrion] -> r_2733_fwd_complex [cytoplasm]. r_2733_fwd_complex_formation, no gene assigned.
- YPR140W_folding [mitochondrion] -> r_2733_rvs_complex [cytoplasm]. r_2733_rvs_complex_formation, no gene assigned.
- YPR140W_folding [mitochondrion] -> r_2734_fwd_complex [cytoplasm]. r_2734_fwd_complex_formation, no gene assigned.
- YPR140W_folding [mitochondrion] -> r_2734_rvs_complex [cytoplasm]. r_2734_rvs_complex_formation, no gene assigned.
- YPR140W_folding [mitochondrion] -> r_2735_fwd_complex [cytoplasm]. r_2735_fwd_complex_formation, no gene assigned.
- YPR140W_folding [mitochondrion] -> r_2735_rvs_complex [cytoplasm]. r_2735_rvs_complex_formation, no gene assigned.
- YPR140W_folding [mitochondrion] -> r_2736_fwd_complex [cytoplasm]. r_2736_fwd_complex_formation, no gene assigned.
- YPR140W_folding [mitochondrion] -> r_2736_rvs_complex [cytoplasm]. r_2736_rvs_complex_formation, no gene assigned.
- YPR140W_folding [mitochondrion] -> r_2737_fwd_complex [cytoplasm]. r_2737_fwd_complex_formation, no gene assigned.
- YPR140W_folding [mitochondrion] -> r_2737_rvs_complex [cytoplasm]. r_2737_rvs_complex_formation, no gene assigned.
- YPR140W_folding [mitochondrion] -> r_2738_fwd_complex [cytoplasm]. r_2738_fwd_complex_formation, no gene assigned.
- YPR140W_folding [mitochondrion] -> r_2738_rvs_complex [cytoplasm]. r_2738_rvs_complex_formation, no gene assigned.
- YPR140W_folding [mitochondrion] -> r_2739_fwd_complex [cytoplasm]. r_2739_fwd_complex_formation, no gene assigned.
- YPR140W_folding [mitochondrion] -> r_2739_rvs_complex [cytoplasm]. r_2739_rvs_complex_formation, no gene assigned.
- YPR140W_folding [mitochondrion] -> r_2740_fwd_complex [cytoplasm]. r_2740_fwd_complex_formation, no gene assigned.
- YPR140W_folding [mitochondrion] -> r_2740_rvs_complex [cytoplasm]. r_2740_rvs_complex_formation, no gene assigned.
- YPR140W_folding [mitochondrion] -> r_2741_fwd_complex [cytoplasm]. r_2741_fwd_complex_formation, no gene assigned.
- YPR140W_folding [mitochondrion] -> r_2741_rvs_complex [cytoplasm]. r_2741_rvs_complex_formation, no gene assigned.
- YPR140W_folding [mitochondrion] -> r_2742_fwd_complex [cytoplasm]. r_2742_fwd_complex_formation, no gene assigned.
- YPR140W_folding [mitochondrion] -> r_2742_rvs_complex [cytoplasm]. r_2742_rvs_complex_formation, no gene assigned.
- YPR140W_folding [mitochondrion] -> r_2743_fwd_complex [cytoplasm]. r_2743_fwd_complex_formation, no gene assigned.
- YPR140W_folding [mitochondrion] -> r_2743_rvs_complex [cytoplasm]. r_2743_rvs_complex_formation, no gene assigned.
- YPR140W_folding [mitochondrion] -> r_2744_fwd_complex [cytoplasm]. r_2744_fwd_complex_formation, no gene assigned.
- YPR140W_folding [mitochondrion] -> r_2744_rvs_complex [cytoplasm]. r_2744_rvs_complex_formation, no gene assigned.
- YPR140W_folding [mitochondrion] -> r_2745_fwd_complex [cytoplasm]. r_2745_fwd_complex_formation, no gene assigned.
- YPR140W_folding [mitochondrion] -> r_2745_rvs_complex [cytoplasm]. r_2745_rvs_complex_formation, no gene assigned.
- YPR140W_folding [mitochondrion] -> r_2746_fwd_complex [cytoplasm]. r_2746_fwd_complex_formation, no gene assigned.
- YPR140W_folding [mitochondrion] -> r_2746_rvs_complex [cytoplasm]. r_2746_rvs_complex_formation, no gene assigned.
- YPR140W_folding [mitochondrion] -> r_2747_fwd_complex [cytoplasm]. r_2747_fwd_complex_formation, no gene assigned.
- YPR140W_folding [mitochondrion] -> r_2747_rvs_complex [cytoplasm]. r_2747_rvs_complex_formation, no gene assigned.
- YPR140W_folding [mitochondrion] -> r_2748_fwd_complex [cytoplasm]. r_2748_fwd_complex_formation, no gene assigned.
- YPR140W_folding [mitochondrion] -> r_2748_rvs_complex [cytoplasm]. r_2748_rvs_complex_formation, no gene assigned.
- YPR140W_folding [mitochondrion] -> r_2749_fwd_complex [cytoplasm]. r_2749_fwd_complex_formation, no gene assigned.
- YPR140W_folding [mitochondrion] -> r_2749_rvs_complex [cytoplasm]. r_2749_rvs_complex_formation, no gene assigned.
- YPR140W_folding [mitochondrion] -> r_2750_fwd_complex [cytoplasm]. r_2750_fwd_complex_formation, no gene assigned.
- YPR140W_folding [mitochondrion] -> r_2750_rvs_complex [cytoplasm]. r_2750_rvs_complex_formation, no gene assigned.
- YPR140W_folding [mitochondrion] -> r_2751_fwd_complex [cytoplasm]. r_2751_fwd_complex_formation, no gene assigned.
- YPR140W_folding [mitochondrion] -> r_2751_rvs_complex [cytoplasm]. r_2751_rvs_complex_formation, no gene assigned.
- YPR140W_folding [mitochondrion] -> r_2752_fwd_complex [cytoplasm]. r_2752_fwd_complex_formation, no gene assigned.
- YPR140W_folding [mitochondrion] -> r_2752_rvs_complex [cytoplasm]. r_2752_rvs_complex_formation, no gene assigned.
- YPR140W_folding [mitochondrion] -> r_2753_fwd_complex [cytoplasm]. r_2753_fwd_complex_formation, no gene assigned.
- YPR140W_folding [mitochondrion] -> r_2753_rvs_complex [cytoplasm]. r_2753_rvs_complex_formation, no gene assigned.
- YPR140W_folding [mitochondrion] -> r_2754_fwd_complex [cytoplasm]. r_2754_fwd_complex_formation, no gene assigned.
- YPR140W_folding [mitochondrion] -> r_2754_rvs_complex [cytoplasm]. r_2754_rvs_complex_formation, no gene assigned.
- YPR140W_folding [mitochondrion] -> r_2755_fwd_complex [cytoplasm]. r_2755_fwd_complex_formation, no gene assigned.
- YPR140W_folding [mitochondrion] -> r_2755_rvs_complex [cytoplasm]. r_2755_rvs_complex_formation, no gene assigned.
- YPR140W_folding [mitochondrion] -> r_2756_fwd_complex [cytoplasm]. r_2756_fwd_complex_formation, no gene assigned.
- YPR140W_folding [mitochondrion] -> r_2756_rvs_complex [cytoplasm]. r_2756_rvs_complex_formation, no gene assigned.
- YPR140W_folding [mitochondrion] -> r_2757_fwd_complex [cytoplasm]. r_2757_fwd_complex_formation, no gene assigned.
- YPR140W_folding [mitochondrion] -> r_2757_rvs_complex [cytoplasm]. r_2757_rvs_complex_formation, no gene assigned.
- YPR140W_folding [mitochondrion] -> r_2758_fwd_complex [cytoplasm]. r_2758_fwd_complex_formation, no gene assigned.
- YPR140W_folding [mitochondrion] -> r_2758_rvs_complex [cytoplasm]. r_2758_rvs_complex_formation, no gene assigned.
- YPR140W_folding [mitochondrion] -> r_2759_fwd_complex [cytoplasm]. r_2759_fwd_complex_formation, no gene assigned.
- YPR140W_folding [mitochondrion] -> r_2759_rvs_complex [cytoplasm]. r_2759_rvs_complex_formation, no gene assigned.
- YPR140W_folding [mitochondrion] -> r_2760_fwd_complex [cytoplasm]. r_2760_fwd_complex_formation, no gene assigned.
- YPR140W_folding [mitochondrion] -> r_2760_rvs_complex [cytoplasm]. r_2760_rvs_complex_formation, no gene assigned.
- YPR140W_folding [mitochondrion] -> r_2761_fwd_complex [cytoplasm]. r_2761_fwd_complex_formation, no gene assigned.
- YPR140W_folding [mitochondrion] -> r_2761_rvs_complex [cytoplasm]. r_2761_rvs_complex_formation, no gene assigned.
- YPR140W_folding [mitochondrion] -> r_2762_fwd_complex [cytoplasm]. r_2762_fwd_complex_formation, no gene assigned.
- YPR140W_folding [mitochondrion] -> r_2762_rvs_complex [cytoplasm]. r_2762_rvs_complex_formation, no gene assigned.
- YPR140W_folding [mitochondrion] -> r_2763_fwd_complex [cytoplasm]. r_2763_fwd_complex_formation, no gene assigned.
- YPR140W_folding [mitochondrion] -> r_2763_rvs_complex [cytoplasm]. r_2763_rvs_complex_formation, no gene assigned.
- YPR140W_folding [mitochondrion] -> r_2764_fwd_complex [cytoplasm]. r_2764_fwd_complex_formation, no gene assigned.
- YPR140W_folding [mitochondrion] -> r_2764_rvs_complex [cytoplasm]. r_2764_rvs_complex_formation, no gene assigned.
- YPR140W_folding [mitochondrion] -> r_2765_fwd_complex [cytoplasm]. r_2765_fwd_complex_formation, no gene assigned.
- YPR140W_folding [mitochondrion] -> r_2765_rvs_complex [cytoplasm]. r_2765_rvs_complex_formation, no gene assigned.
- YPR140W_folding [mitochondrion] -> r_2766_fwd_complex [cytoplasm]. r_2766_fwd_complex_formation, no gene assigned.
- YPR140W_folding [mitochondrion] -> r_2766_rvs_complex [cytoplasm]. r_2766_rvs_complex_formation, no gene assigned.
- YPR140W_folding [mitochondrion] -> r_2767_fwd_complex [cytoplasm]. r_2767_fwd_complex_formation, no gene assigned.
- YPR140W_folding [mitochondrion] -> r_2767_rvs_complex [cytoplasm]. r_2767_rvs_complex_formation, no gene assigned.